A KEGG organism pathway
Organism: Pteropus vampyrus (Indian flying fox) (Eukaryotes > Animals > Mammals > Chiroptera)
Genes are placed on KEGG's reference pathway by orthology. The organism may not use every step.

[Interactions and regulation (reference wiring, genes placed by orthology)]
MAP2K5 activates MAPK7 by phosphorylation.
MAPK7 induces expression of PTGS2, MEF2C, JUN, CCND1, FOS and ELK1.
OXT activates OXTR.
OXTR activates GNAQ, 120603881 [GNAS]/120603882 [GNAS], GNAI2 group (GNAI2, GNAI3, GNAI1, GNAO1) and CACNA1C group (CACNA1C, CACNA1D, CACNA1F, CACNA1S, CACNB1, CACNB2, CACNB3, CACNB4, CACNA2D1, CACNA2D2, CACNA2D3, CACNA2D4, CACNG1, CACNG2, CACNG3, CACNG4, CACNG5, CACNG6, CACNG7, CACNG8).
OXTR indirectly activates RHOA.
GNAQ activates HRAS/KRAS/NRAS and PLCB2 group (PLCB2, PLCB3, PLCB4, PLCB1).
GNAQ inhibits KCNJ2 group (KCNJ2, KCNJ12, KCNJ4, KCNJ14).
HRAS/KRAS/NRAS activates RAF1.
RAF1 activates MAP2K1/MAP2K2 by phosphorylation.
MAP2K1/MAP2K2 activates MAPK1/MAPK3 by phosphorylation.
MAPK1/MAPK3 activates PLA2G4A group (PLA2G4A, PLA2G4F, PLA2G4E, PLA2G4D, PLA2G4B) by phosphorylation.
MAPK1/MAPK3 induces expression of PTGS2, MEF2C, JUN, CCND1, FOS and ELK1.
PLA2G4A group activates Arachidonate.
PLCB2 group activates Diacylglycerol and D-myo-Inositol 1,4,5-trisphosphate.
D-myo-Inositol 1,4,5-trisphosphate activates ITPR1/ITPR2/ITPR3.
Diacylglycerol activates PRKCA/PRKCB/PRKCG.
PRKCA/PRKCB/PRKCG activates CD38 and EEF2K.
PRKCA/PRKCB/PRKCG activates RAF1 by phosphorylation.
CD38 activates Cyclic ADP-ribose.
Cyclic ADP-ribose activates RYR1/RYR2/RYR3.
EEF2K inhibits EEF2 by phosphorylation.
RHOA activates ROCK1/ROCK2.
ROCK1/ROCK2 inhibits PPP1CA group (PPP1CA, PPP1CC, PPP1CB, PPP1R12A, PPP1R12B, PPP1R12C) by phosphorylation.
PPP1CA group activates MYL9/120583610 [MYL6]/120604916 [MYL6] by dephosphorylation.
GNAI2 group activates KCNJ3 group (KCNJ3, KCNJ6, KCNJ9, KCNJ5).
GNAI2 group inhibits ADCY1 group (ADCY1, ADCY2, ADCY3, ADCY4, ADCY5, ADCY6, ADCY7, ADCY8, ADCY9).
GNAI2 group indirectly activates PLCB2 group, PIK3CG/PIK3R6/PIK3R5 and SRC.
ADCY1 group activates 3',5'-Cyclic AMP.
3',5'-Cyclic AMP activates PRKACB/PRKACA.
PIK3CG/PIK3R6/PIK3R5 indirectly activates EGFR.
EGFR indirectly activates MAPK1/MAPK3.
MAPK1/MAPK3 induces expression of CDKN1A.
PLCB2 group indirectly activates EGFR.
SRC indirectly activates EGFR.
120603881 [GNAS]/120603882 [GNAS] activates ADCY1 group.
Calcium cation activates PRKCA/PRKCB/PRKCG and CALML4 group (CALML4, CALM3, CALM1, CALM2, 120608993 [CALM]).
CALML4 group activates PPP3CA group (PPP3CA, PPP3CC, PPP3CB, PPP3R1, PPP3R2), CAMKK2, CAMK1G group (CAMK1G, CAMK1D, CAMK1, CAMK2A, CAMK2D, CAMK2B, CAMK2G, CAMK4) and MYLK group (MYLK, MYLK2, MYLK4, MYLK3).
PPP3CA group activates NFATC1 group (NFATC1, NFATC2, NFATC3, NFATC4) by dephosphorylation.
NFATC1 group induces expression of PTGS2, RGS2 and RCAN1.
CAMK1G group activates NOS3.
NOS3 activates Nitric oxide.
Nitric oxide activates GUCY1A2 group (GUCY1A2, GUCY1A1, GUCY1B1, 120583871 [GUCY1B]).
GUCY1A2 group activates 3',5'-Cyclic GMP.
CAMKK2 activates PRKAA1 group (PRKAA1, PRKAA2, PRKAB2, PRKAB1, PRKAG3, PRKAG2, PRKAG1).
MYLK group activates MYL9/120583610 [MYL6]/120604916 [MYL6] by phosphorylation.
NPPA activates NPR1/NPR2.
NPR1/NPR2 activates 3',5'-Cyclic GMP.
ACTG1/ACTB binds MYL9/120583610 [MYL6]/120604916 [MYL6].

[Genes]
MYLK (120586716): LOW QUALITY PROTEIN: myosin light chain kinase, smooth muscle [K00907; EC 2.7.11.18]
MYLK2 (120603520): myosin light chain kinase 2, skeletal/cardiac muscle [K00907; EC 2.7.11.18]
MYLK4 (120607743): myosin light chain kinase family member 4 isoform X1 [K00907; EC 2.7.11.18]
MYLK3 (120617226): myosin light chain kinase 3 isoform X1 [K00907; EC 2.7.11.18]
CD38 (120582820): ADP-ribosyl cyclase 1 [K01242; EC 3.2.2.6, 2.4.99.20]
CALML4 (120604475): calmodulin-like protein 4 isoform X1 [K02183]
120608993: calmodulin-alpha-like isoform X1 [K02183]
CALM3 (120617886): calmodulin-3 [K02183]
CALM1 (120619605): calmodulin-1 [K02183]
CALM2 (120621675): calmodulin-2 isoform X1 [K02183]
PRKCA (120600384): protein kinase C alpha type [K02677; EC 2.7.11.13]
HRAS (120584662): GTPase HRas isoform X1 [K02833]
EEF2 (120615377): elongation factor 2 [K03234]
OXTR (120621427): oxytocin receptor [K04229]
PRKACB (120583269): cAMP-dependent protein kinase catalytic subunit beta isoform X1 [K04345; EC 2.7.11.11]
PRKACA (120618485): cAMP-dependent protein kinase catalytic subunit alpha [K04345; EC 2.7.11.11]
PPP3CA (120591098): serine/threonine-protein phosphatase 2B catalytic subunit alpha isoform isoform X1 [K04348; EC 3.1.3.16]
PPP3CC (120606631): LOW QUALITY PROTEIN: serine/threonine-protein phosphatase 2B catalytic subunit gamma isoform [K04348; EC 3.1.3.16]
PPP3CB (120609542): serine/threonine-protein phosphatase 2B catalytic subunit beta isoform isoform X1 [K04348; EC 3.1.3.16]
EGFR (120602477): epidermal growth factor receptor [K04361; EC 2.7.10.1]
RAF1 (120621476): RAF proto-oncogene serine/threonine-protein kinase isoform X1 [K04366; EC 2.7.11.1]
MAP2K1 (120604492): dual specificity mitogen-activated protein kinase kinase 1 isoform X1 [K04368; EC 2.7.12.2]
MAP2K2 (120615382): dual specificity mitogen-activated protein kinase kinase 2 isoform X1 [K04369; EC 2.7.12.2]
MAPK1 (120606851): mitogen-activated protein kinase 1 isoform X1 [K04371; EC 2.7.11.24]
MAPK3 (120620121): LOW QUALITY PROTEIN: mitogen-activated protein kinase 3 [K04371; EC 2.7.11.24]
ELK1 (120605522): ETS domain-containing protein Elk-1 [K04375]
FOS (120619517): proto-oncogene c-Fos [K04379]
NFATC1 (120583821): nuclear factor of activated T-cells, cytoplasmic 1 isoform X1 [K04446]
JUN (120621837): transcription factor AP-1 [K04448]
MEF2C (120612514): myocyte-specific enhancer factor 2C isoform X1 [K04454]
MAP2K5 (120604478): dual specificity mitogen-activated protein kinase kinase 5 isoform X1 [K04463; EC 2.7.12.2]
MAPK7 (120589838): mitogen-activated protein kinase 7 isoform X1 [K04464; EC 2.7.11.24]
CCND1 (120584714): G1/S-specific cyclin-D1 [K04503]
RHOA (120582355): transforming protein RhoA [K04513]
ROCK1 (120587763): rho-associated protein kinase 1 isoform X1 [K04514; EC 2.7.11.39]
CAMK2A (120581548): calcium/calmodulin-dependent protein kinase type II subunit alpha [K04515; EC 2.7.11.17]
CAMK2D (120589350): calcium/calmodulin-dependent protein kinase type II subunit delta [K04515; EC 2.7.11.17]
CAMK2B (120589558): calcium/calmodulin-dependent protein kinase type II subunit beta isoform X1 [K04515; EC 2.7.11.17]
CAMK2G (120609540): calcium/calmodulin-dependent protein kinase type II subunit gamma isoform X1 [K04515; EC 2.7.11.17]
GNAO1 (120617299): LOW QUALITY PROTEIN: guanine nucleotide-binding protein G(o) subunit alpha [K04534]
GNAI2 (120582379): guanine nucleotide-binding protein G(i) subunit alpha-2 [K04630]
GNAI3 (120584991): guanine nucleotide-binding protein G(i) subunit alpha-3 [K04630]
GNAI1 (120591507): guanine nucleotide-binding protein G(i) subunit alpha-1 [K04630]
120603881: neuroendocrine secretory protein 55-like [K04632]
120603882: guanine nucleotide-binding protein G(s) subunit alpha isoform X1 [K04632]
GNAQ (120588271): guanine nucleotide-binding protein G(q) subunit alpha [K04634]
CACNA1C (120607351): voltage-dependent L-type calcium channel subunit alpha-1C isoform X1 [K04850]
CACNA1D (120606299): voltage-dependent L-type calcium channel subunit alpha-1D isoform X1 [K04851]
CACNA1F (120587067): voltage-dependent L-type calcium channel subunit alpha-1F isoform X1 [K04853]
CACNA1S (120619319): voltage-dependent L-type calcium channel subunit alpha-1S [K04857]
CACNA2D1 (120591750): voltage-dependent calcium channel subunit alpha-2/delta-1 isoform X1 [K04858]
CACNA2D2 (120582393): voltage-dependent calcium channel subunit alpha-2/delta-2 isoform X1 [K04859]
CACNA2D3 (120606296): voltage-dependent calcium channel subunit alpha-2/delta-3 isoform X1 [K04860]
CACNA2D4 (120607171): voltage-dependent calcium channel subunit alpha-2/delta-4 [K04861]
CACNB1 (120611206): voltage-dependent L-type calcium channel subunit beta-1 [K04862]
CACNB2 (120614654): voltage-dependent L-type calcium channel subunit beta-2 isoform X1 [K04863]
CACNB3 (120618213): voltage-dependent L-type calcium channel subunit beta-3 isoform X1 [K04864]
CACNB4 (120596875): voltage-dependent L-type calcium channel subunit beta-4 isoform X1 [K04865]
CACNG1 (120600168): voltage-dependent calcium channel gamma-1 subunit [K04866]
CACNG2 (120614863): voltage-dependent calcium channel gamma-2 subunit [K04867]
CACNG3 (120584533): voltage-dependent calcium channel gamma-3 subunit [K04868]
CACNG4 (120600066): voltage-dependent calcium channel gamma-4 subunit [K04869]
CACNG5 (120600150): voltage-dependent calcium channel gamma-5 subunit [K04870]
CACNG6 (120616490): voltage-dependent calcium channel gamma-6 subunit isoform X1 [K04871]
CACNG7 (120616483): voltage-dependent calcium channel gamma-7 subunit [K04872]
CACNG8 (120616497): voltage-dependent calcium channel gamma-8 subunit [K04873]
ITPR1 (120582429): inositol 1,4,5-trisphosphate receptor type 1 isoform X1 [K04958]
ITPR2 (120618337): inositol 1,4,5-trisphosphate receptor type 2 [K04959]
ITPR3 (120597599): LOW QUALITY PROTEIN: inositol 1,4,5-trisphosphate receptor type 3 [K04960]
RYR1 (120596309): ryanodine receptor 1 [K04961]
RYR2 (120592615): ryanodine receptor 2 [K04962]
RYR3 (120587230): LOW QUALITY PROTEIN: ryanodine receptor 3 [K04963]
KCNJ2 (120599984): inward rectifier potassium channel 2 [K04996]
KCNJ3 (120596927): G protein-activated inward rectifier potassium channel 1 isoform X1 [K04997]
KCNJ4 (120614817): inward rectifier potassium channel 4 [K04998]
KCNJ5 (120610424): G protein-activated inward rectifier potassium channel 4 isoform X1 [K04999]
KCNJ6 (120598693): G protein-activated inward rectifier potassium channel 2 [K05000]
KCNJ9 (120584292): G protein-activated inward rectifier potassium channel 3 [K05002]
KCNJ12 (120589896): LOW QUALITY PROTEIN: ATP-sensitive inward rectifier potassium channel 12 [K05005]
KCNJ14 (120606975): ATP-sensitive inward rectifier potassium channel 14 [K05007]
OXT (120603307): oxytocin-neurophysin 1 [K05243]
ACTG1 (120599974): actin, cytoplasmic 2 [K05692]
ACTB (120615525): actin, cytoplasmic 1 [K05692]
SRC (120603636): proto-oncogene tyrosine-protein kinase Src [K05704; EC 2.7.10.2]
PLCB2 (120587190): 1-phosphatidylinositol 4,5-bisphosphate phosphodiesterase beta-2 [K05858; EC 3.1.4.11]
PLCB3 (120600630): 1-phosphatidylinositol 4,5-bisphosphate phosphodiesterase beta-3 [K05858; EC 3.1.4.11]
PLCB4 (120611916): 1-phosphatidylinositol 4,5-bisphosphate phosphodiesterase beta-4 [K05858; EC 3.1.4.11]
PLCB1 (120611973): LOW QUALITY PROTEIN: 1-phosphatidylinositol 4,5-bisphosphate phosphodiesterase beta-1 [K05858; EC 3.1.4.11]
CAMK4 (120590812): calcium/calmodulin-dependent protein kinase type IV isoform X1 [K05869; EC 2.7.11.17]
PPP3R1 (120594548): calcineurin subunit B type 1 [K06268]
PPP3R2 (120596960): calcineurin subunit B type 2 [K06268]
PPP1CA (120584763): serine/threonine-protein phosphatase PP1-alpha catalytic subunit [K06269; EC 3.1.3.16]
PPP1CC (120616096): serine/threonine-protein phosphatase PP1-gamma catalytic subunit [K06269; EC 3.1.3.16]
PPP1CB (120621819): serine/threonine-protein phosphatase PP1-beta catalytic subunit [K06269; EC 3.1.3.16]
PPP1R12A (120583373): protein phosphatase 1 regulatory subunit 12A isoform X1 [K06270]
CDKN1A (120597553): cyclin-dependent kinase inhibitor 1 [K06625]
PRKAA1 (120586161): 5'-AMP-activated protein kinase catalytic subunit alpha-1 isoform X1 [K07198; EC 2.7.11.31]
PRKAA2 (120621730): 5'-AMP-activated protein kinase catalytic subunit alpha-2 isoform X1 [K07198; EC 2.7.11.31]
PRKAB2 (120585136): 5'-AMP-activated protein kinase subunit beta-2 [K07199]
PRKAB1 (120606777): 5'-AMP-activated protein kinase subunit beta-1 [K07199]
PRKAG3 (120587666): 5'-AMP-activated protein kinase subunit gamma-3 isoform X1 [K07200]
PRKAG2 (120601493): 5'-AMP-activated protein kinase subunit gamma-2 isoform X1 [K07200]
PRKAG1 (120618205): 5'-AMP-activated protein kinase subunit gamma-1 isoform X1 [K07200]
CAMKK2 (120616083): LOW QUALITY PROTEIN: calcium/calmodulin-dependent protein kinase kinase 2 [K07359; EC 2.7.11.17]
KRAS (120618351): GTPase KRas isoform X1 [K07827]
NRAS (120585069): GTPase NRas isoform X1 [K07828]
ADCY1 (120589581): adenylate cyclase type 1 isoform X1 [K08041; EC 4.6.1.1]
ADCY2 (120586284): adenylate cyclase type 2 isoform X1 [K08042; EC 4.6.1.1]
ADCY3 (120621545): LOW QUALITY PROTEIN: adenylate cyclase type 3 [K08043; EC 4.6.1.1]
ADCY4 (120608523): adenylate cyclase type 4 isoform X1 [K08044; EC 4.6.1.1]
ADCY5 (120586714): adenylate cyclase type 5 [K08045; EC 4.6.1.1]
ADCY6 (120618216): adenylate cyclase type 6 isoform X1 [K08046; EC 4.6.1.1]
ADCY7 (120617254): adenylate cyclase type 7 isoform X1 [K08047; EC 4.6.1.1]
ADCY8 (120588721): adenylate cyclase type 8 isoform X1 [K08048; EC 4.6.1.1]
ADCY9 (120620331): adenylate cyclase type 9 [K08049; EC 4.6.1.1]
EEF2K (120584551): eukaryotic elongation factor 2 kinase [K08292; EC 2.7.11.20]
CAMK1G (120608482): calcium/calmodulin-dependent protein kinase I [K08794; EC 2.7.11.17]
CAMK1D (120614603): calcium/calmodulin-dependent protein kinase I [K08794; EC 2.7.11.17]
CAMK1 (120621441): calcium/calmodulin-dependent protein kinase I [K08794; EC 2.7.11.17]
PTGS2 (120617547): prostaglandin G/H synthase 2 [K11987; EC 1.14.99.1]
GUCY1A2 (120599652): guanylate cyclase soluble subunit alpha-2 isoform X1 [K12318; EC 4.6.1.2]
GUCY1A1 (120613432): guanylate cyclase soluble subunit alpha-1 isoform X1 [K12318; EC 4.6.1.2]
120583871: guanylate cyclase soluble subunit beta [K12319; EC 4.6.1.2]
GUCY1B1 (120613434): guanylate cyclase soluble subunit beta-1 [K12319; EC 4.6.1.2]
NPR1 (120592268): atrial natriuretic peptide receptor 1 [K12323; EC 4.6.1.2]
NPR2 (120612856): atrial natriuretic peptide receptor 2 isoform X1 [K12324; EC 4.6.1.2]
PPP1R12B (120619279): protein phosphatase 1 regulatory subunit 12B isoform X1 [K12329]
NPPA (120585723): natriuretic peptides A [K12334]
120583610: myosin light chain 6B-like [K12751]
120604916: myosin light polypeptide 6 isoform X1 [K12751]
MYL9 (120603622): myosin regulatory light polypeptide 9 [K12755]
NOS3 (120601518): LOW QUALITY PROTEIN: nitric oxide synthase, endothelial [K13242; EC 1.14.13.39]
PLA2G4A (120617546): cytosolic phospholipase A2 isoform X1 [K16342; EC 3.1.1.4]
PLA2G4F (120622753): cytosolic phospholipase A2 zeta isoform X1 [K16342; EC 3.1.1.4]
PLA2G4E (120622754): cytosolic phospholipase A2 epsilon [K16342; EC 3.1.1.4]
PLA2G4D (120622755): cytosolic phospholipase A2 delta [K16342; EC 3.1.1.4]
PLA2G4B (120622836): cytosolic phospholipase A2 beta [K16342; EC 3.1.1.4]
NFATC2 (120603824): nuclear factor of activated T-cells, cytoplasmic 2 isoform X1 [K17332]
NFATC3 (120593904): nuclear factor of activated T-cells, cytoplasmic 3 isoform X1 [K17333]
NFATC4 (120608533): nuclear factor of activated T-cells, cytoplasmic 4 [K17334]
ROCK2 (120621957): rho-associated protein kinase 2 [K17388; EC 2.7.11.39]
PPP1R12C (120598380): protein phosphatase 1 regulatory subunit 12C isoform X1 [K17457]
RCAN1 (120598881): calcipressin-1 [K17901]
RGS2 (120619159): regulator of G-protein signaling 2 [K18154]
PRKCB (120584534): protein kinase C beta type isoform X1 [K19662; EC 2.7.11.13]
PRKCG (120616484): protein kinase C gamma type [K19663; EC 2.7.11.13]
PIK3CG (120591586): phosphatidylinositol 4,5-bisphosphate 3-kinase catalytic subunit gamma isoform [K21289; EC 2.7.1.153]
PIK3R6 (120589723): phosphoinositide 3-kinase regulatory subunit 6 isoform X1 [K21290]
PIK3R5 (120589726): phosphoinositide 3-kinase regulatory subunit 5 isoform X1 [K21290]

This pathway is Oxytocin signaling pathway - Pteropus vampyrus (Indian flying fox).
KEGG pathway pgig04921
Class: Organismal Systems > Endocrine system
